Ethylbenzene degradation in an organism or community that the file does not name
Subsystem of reconstructor (mishakula-group/BioEMMA_article), a genome-scale metabolic model of an organism or community that the file does not name. It holds 5 reactions and 3 genes.
The model file names no subsystems; reactions are grouped by the subsystem or pathway that their identifiers have in BiGG, VMH, KEGG or MetaCyc, so a group may be only a fragment of its pathway.

1. R05506, EC 2.3.1.-, 2.3.1.16
   Benzoyl acetyl-CoA + CoA <=> Benzoyl-CoA + Acetyl-CoA  (cytosol)
   Genes: eco:b2342 or eco:b3845

2. rxn03724, EC 1.14.12.12
   Ethylenzene => Styrene + 2 H+  (cytosol)
   Genes: ebt:EBL_c34260

3. rxn11656, EC 1.14.12.12
   NADH + O2 + H+ + Ethylenzene => (S)-1-Phenylethanol + H2O + NAD  (cytosol)
   Genes: ebt:EBL_c34260

4. rxn11657, EC 1.14.12.12
   NADH + O2 + H+ + (S)-1-Phenylethanol => Acetophenone + 2 H2O + NAD  (cytosol)
   Genes: ebt:EBL_c34260

5. rxn03727, EC 1.14.12.12
   O2 + 2 Acetophenone => 2 2-Hydroxyacetophenone  (cytosol)
   Genes: ebt:EBL_c34260

Genes: eco:b2342, eco:b3845, ebt:EBL_c34260